Alternate Carbon Metabolism in an organism or community that the file does not name
Subsystem of V_cholerae_N16961 (behzadk/ParaGEM), a genome-scale metabolic model of an organism or community that the file does not name. It holds 78 reactions and 78 genes.
The model file names no subsystems; reactions are grouped by the subsystem or pathway that their identifiers have in BiGG, VMH, KEGG or MetaCyc, so a group may be only a fragment of its pathway.

1. Arabinose-5-phosphate isomerase, EC 5.3.1.13
   D-Ribulose 5-phosphate <-> D-Arabinose 5-phosphate  (cytosol)
   Genes: AAF94924_1 or AAF95665_1

2. Alpha-amylase
   1,4-alpha-D-glucan -> Maltohexaose  (cytosol)

3. Amylomaltase (maltohexaose), EC 2.4.1.25
   Maltose + Maltohexaose -> D-Glucose + Maltoheptaose  (cytosol)
   Genes: AAF95928_1

4. Maltodextrin phosphorylase (maltoheptaose), EC 2.4.1.1
   Maltoheptaose + Phosphate <-> D-Glucose 1-phosphate + Maltohexaose  (cytosol)
   Genes: AAF95927_1

5. Maltodextrin phosphorylase (maltopentaose), EC 2.4.1.1
   Maltopentaose + Phosphate <-> D-Glucose 1-phosphate + Maltotetraose  (cytosol)
   Genes: AAF95927_1

6. Maltodextrin phosphorylase (maltohexaose), EC 2.4.1.1
   Maltohexaose + Phosphate <-> D-Glucose 1-phosphate + Maltopentaose  (cytosol)
   Genes: AAF95927_1

7. Phosphoglucomutase, EC 5.4.2.5
   D-Glucose 1-phosphate <-> D-Glucose 6-phosphate  (cytosol)
   Genes: AAF93777_1 or AAF95241_1 or AAF96563_1 or AAF96696_1

8. UDPglucose--hexose-1-phosphate uridylyltransferase, EC 2.7.7.12
   Alpha-D-Galactose 1-phosphate + UDPglucose <-> D-Glucose 1-phosphate + UDPgalactose  (cytosol)
   Genes: AAF94750_1

9. UDPglucose 4-epimerase, EC 5.1.3.2
   UDPglucose <-> UDPgalactose  (cytosol)
   Genes: AAF93437_1 or AAF96672_1

10. Amylomaltase (maltopentaose), EC 2.4.1.25
   Maltose + Maltopentaose -> D-Glucose + Maltohexaose  (cytosol)
   Genes: AAF95928_1

11. Amylomaltase (maltotetraose), EC 2.4.1.25
   Maltose + Maltotetraose -> D-Glucose + Maltopentaose  (cytosol)
   Genes: AAF95928_1

12. Maltodextrin glucosidase (maltotetraose)
   H2O + Maltotetraose -> D-Glucose + Maltotriose  (cytosol)

13. Amylomaltase (maltotriose), EC 2.4.1.25
   Maltose + Maltotriose -> D-Glucose + Maltotetraose  (cytosol)
   Genes: AAF95928_1

14. Maltodextrin glucosidase (maltotriose), EC 3.2.1.20
   H2O + Maltotriose -> D-Glucose + Maltose  (cytosol)

15. Alpha-amylase (periplasm)
   1,4-alpha-D-glucan -> Maltohexaose  (periplasm)
   Genes: AAF96758_1

16. Arbutin 6-phosphate glucohydrolase, EC 3.2.1.86
   Arbutin 6-phosphate + H2O -> D-Glucose 6-phosphate + Hydroquinone  (cytosol)
   Genes: AAF94443_1 or AAF94712_1

17. N-acetylmuramate 6-phosphate hydrolase, EC 4.2.1.126
   N-acetylmuramate 6-phosphate + H2O -> N-Acetyl-D-glucosamine 6-phosphate + D-Lactate  (cytosol)
   Genes: AAF93382_1

18. N-acetylglucosamine-6-phosphate deacetylase, EC 3.5.1.25
   N-Acetyl-D-glucosamine 6-phosphate + H2O -> Acetate + D-Glucosamine 6-phosphate  (cytosol)
   Genes: AAF94155_1

19. Glucosamine-6-phosphate deaminase, EC 3.5.99.6
   D-Glucosamine 6-phosphate + H2O -> D-Fructose 6-phosphate + Ammonium  (cytosol)
   Genes: AAF96921_1

20. Mannitol-1-phosphate 5-dehydrogenase, EC 1.1.1.17
   D-Mannitol 1-phosphate + NAD+ <-> D-Fructose 6-phosphate + H+ + NADH  (cytosol)
   Genes: AAF96940_1

21. Mannose-6-phosphate isomerase, EC 5.3.1.8
   D-Mannose 6-phosphate <-> D-Fructose 6-phosphate  (cytosol)
   Genes: AAF93444_1 or AAF94975_1

22. N-acetylmannosamine 6-phosphate epimerase, EC 5.1.3.9
   N-Acetyl-D-mannosamine 6-phosphate <-> N-Acetyl-D-glucosamine 6-phosphate  (cytosol)
   Genes: AAF94930_1

23. N-Acetylneuraminate lyase, EC 4.1.3.3
   N-Acetylneuraminate -> N-Acetyl-D-mannosamine + Pyruvate  (cytosol)
   Genes: AAF94925_1

24. N-acetyl-D-mannosamine kinase, EC 2.7.1.60
   N-Acetyl-D-mannosamine + ATP -> N-Acetyl-D-mannosamine 6-phosphate + ADP + H+  (cytosol)
   Genes: AAF94931_1

25. Methylisocitrate lyase, EC 4.1.3.30
   Methylisocitrate <-> Pyruvate + Succinate  (cytosol)
   Genes: AAF94494_1

26. Aldehyde dehydrogenase (propanal, NADP)
   H2O + NADP+ + Propanal -> 2 H+ + NADPH + Propionate (n-C3:0)  (cytosol)
   Genes: AAF94967_1

27. Acetate-CoA ligase (ADP-forming), EC 6.2.1.13
   ATP + CoA + Propionate (n-C3:0) -> ADP + Phosphate + Propanoyl-CoA  (cytosol)
   Genes: AAF93472_1

28. 2-methylcitrate synthase, EC 2.3.3.5
   H2O + Oxaloacetate + Propanoyl-CoA -> 2-Methylcitrate + CoA + H+  (cytosol)
   Genes: AAF94495_1

29. 2-methylcitrate dehydratase, EC 4.2.1.79
   2-Methylcitrate -> Cis-2-Methylaconitate + H2O  (cytosol)

30. 2-methylisocitrate dehydratase, EC 4.2.1.99
   Cis-2-Methylaconitate + H2O <-> Methylisocitrate  (cytosol)
   Genes: AAF93771_1 or AAF94496_1

31. Phosphate acetyltransferase, EC 2.3.1.8
   Phosphate + Propanoyl-CoA -> CoA + Propanoyl phosphate  (cytosol)
   Genes: AAF94256_1

32. Propionate kinase, EC 2.7.2.15
   ADP + Propanoyl phosphate <-> ATP + Propionate (n-C3:0)  (cytosol)
   Genes: AAF96146_1

33. Allantoate amidohydrolase, EC 3.5.3.9
   Allantoate + 2 H+ + 2 H2O -> CO2 + 2 Ammonium + (-)-Ureidoglycolate  (cytosol)

34. L-fucose isomerase, EC 5.3.1.3
   D Arabinose <-> D-Ribulose  (cytosol)
   Genes: AAF93703_1

35. Arginine deiminase, EC 3.5.3.6
   L-Arginine + H2O -> L-Citrulline + Ammonium  (cytosol)
   Genes: AAF93596_1

36. L-ascorbate 6-phosphate lactonase, EC 3.1.1.-
   L-ascorbate-6-phosphate + H2O -> 3-keto-L-gulonate-6-phosphate + H+  (cytosol)
   Genes: AAF96159_1

37. 3-keto-L-gulonate 6-phosphate decarboxylase, EC 4.1.1.85
   3-keto-L-gulonate-6-phosphate + H+ -> CO2 + L-Xylulose 5-phosphate  (cytosol)
   Genes: AAF96153_1

38. L-xylulose 5-phosphate 3-epimerase, EC 5.1.3.22
   L-Xylulose 5-phosphate -> L-Ribulose 5-phosphate  (cytosol)
   Genes: AAF96152_1 or AAF96155_1

39. L-ribulose-phosphate 4-epimerase, EC 5.1.3.4
   L-Ribulose 5-phosphate <-> D-Xylulose 5-phosphate  (cytosol)
   Genes: AAF96155_1

40. 6-phospho-beta-glucosidase
   H2O + 6pgg c -> D-Glucose 6-phosphate + D-Glucose  (cytosol)
   Genes: AAF94443_1

41. Butyraldehyde:ferredoxin oxidoreductase
   Butanal + H2O + Ferredoxin (oxidized form 4:2) <-> Butyrate (n-C4:0) + 3 H+ + Ferredoxin (reduced form 4:2)  (cytosol)

42. 3,5-cyclic-nucleotide phosphodiesterase
   H2O + Cyclic diguanosine monophosphate -> H+ + 5-Phosphoguanylyl(3->5)guanosine  (cytosol)
   Genes: AAF93824_1 or AAF94246_1 or AAF94506_1 or AAF94746_1 or AAF94999_1 or AAF95639_1 or AAF96122_1 or AAF96828_1

43. Diacetylchitobiose-6-phosphate hydrolase
   Diacetylchitobiose-6-phosphate + H2O -> N-Acetyl-D-glucosamine + N-Acetyl-D-glucosamine 6-phosphate  (cytosol)

44. D(-)-tartrate dehydratase, EC 4.2.1.81
   D-tartrate -> H2O + Oxaloacetate  (cytosol)
   Genes: AAF94458_1

45. Fatty acid oxidation (Butanoyl-CoA )
   Butanoyl-CoA + FAD + H2O + NAD+ -> Acetoacetyl-CoA + FADH2 + H+ + NADH  (cytosol)
   Genes: AAF95375_1 and AAF95897_1

46. Beta-fructofuranosidase, EC 3.2.1.26
   H2O + Sucrose 6-phosphate -> D-Fructose + D-Glucose 6-phosphate  (cytosol)
   Genes: AAF96556_1

47. Hexokinase (D-fructose:ATP), EC 2.7.1.4
   ATP + D-Fructose -> ADP + D-Fructose 6-phosphate + H+  (cytosol)
   Genes: AAF93445_1 or AAF96557_1

48. Fructose-1-phosphate kinase, EC 2.7.1.56
   ATP + D-Fructose 1-phosphate -> ADP + D-Fructose 1,6-bisphosphate + H+  (cytosol)
   Genes: AAF96420_1

49. Glycerol-2-phosphate phosphatase, EC 3.1.3.19
   Glycerol 2-phosphate + H2O -> Glycerol + Phosphate  (cytosol)
   Genes: AAF93910_1

50. Glycerol kinase, EC 2.7.1.30
   ATP + Glycerol -> ADP + Glycerol 3-phosphate + H+  (cytosol)
   Genes: AAF96643_1

51. Glycerol-3-phosphate dehydrogenase (NADP), EC 1.1.1.94
   Glycerol 3-phosphate + NADP+ <-> Dihydroxyacetone phosphate + H+ + NADPH  (cytosol)
   Genes: AAF95792_1

52. Tagatose-bisphosphate aldolase, EC 4.1.2.40
   D-Tagatose 1,6-biphosphate <-> Dihydroxyacetone phosphate + Glyceraldehyde 3-phosphate  (cytosol)

53. Aldose-1-epimerase, EC 5.1.3.3
   Beta D-Galactose -> D-Galactose  (periplasm)
   Genes: AAF94748_1

54. A-galactosidase (melibiose), EC 3.2.1.22
   H2O + Melibiose -> D-Galactose + D-Glucose  (cytosol)
   Genes: AAF94840_1

55. Galactokinase, EC 2.7.1.6
   ATP + D-Galactose <-> ADP + Alpha-D-Galactose 1-phosphate + H+  (cytosol)
   Genes: AAF94749_1

56. Galactitol-1-phosphate dehydrogenase, EC 1.1.1.251, 1.1.1.
   Galactitol 1-phosphate + NAD+ <-> H+ + NADH + D-Tagatose 6-phosphate  (cytosol)

57. Phosphofructokinase, EC 2.7.1.56
   ATP + D-Tagatose 6-phosphate -> ADP + H+ + D-Tagatose 1,6-biphosphate  (cytosol)
   Genes: AAF95830_1 or AAF96420_1

58. Gluconokinase, EC 2.7.1.12
   ATP + D-Gluconate -> 6-Phospho-D-gluconate + ADP + H+  (cytosol)
   Genes: AAF93461_1

59. Hydroxypyruvate reductase (NADH), EC 1.1.1.81
   H+ + Hydroxypyruvate + NADH -> (R)-Glycerate + NAD+  (cytosol)
   Genes: AAF95646_1 or AAF96531_1

60. Ketoinositol reductase
   Myo-Inositol + NADP+ <-> H+ + NADPH + 2-Inosose  (cytosol)
   Genes: AAF96942_1

61. Lactaldehyde dehydrogenase, EC 1.2.1.22
   H2O + L-Lactaldehyde + NAD+ -> 2 H+ + L-Lactate + NADH  (cytosol)
   Genes: AAF94967_1 or AAF95181_1

62. Lacaldehyde reductase (S-propane-1,2-diol forming), EC 1.1.1.77
   H+ + L-Lactaldehyde + NADH <-> (S)-Propane-1,2-diol + NAD+  (cytosol)
   Genes: AAF94306_1

63. 2-Oxobutanoate formate lyase, EC 2.3.1.54
   2-Oxobutanoate + CoA -> Formate + Propanoyl-CoA  (cytosol)
   Genes: AAF95014_1 or AAF95504_1 or (AAF95014_1 and AAF95017_1) or (AAF95014_1 and AAF95017_1 and AAF95504_1)

64. Phosphoglycolate phosphatase, EC 3.1.3.18
   2-Phosphoglycolate + H2O -> Glycolate + Phosphate  (cytosol)
   Genes: AAF93306_1 or AAF95765_1 or AAF96016_1

65. Phosphomannomutase, EC 5.4.2.8
   D-Mannose 1-phosphate <-> D-Mannose 6-phosphate  (cytosol)
   Genes: AAF93418_1 or AAF93777_1 or AAF96935_1

66. Phosphopentomutase, EC 5.4.2, 5.4.2.2, 5.4.2.7
   Alpha-D-Ribose 1-phosphate <-> Alpha-D-Ribose 5-phosphate  (cytosol)
   Genes: AAF93777_1 or AAF95491_1 or AAF96935_1

67. Phosphopentomutase 2 (deoxyribose), EC 5.4.2.7
   2-Deoxy-D-ribose 1-phosphate <-> 2-Deoxy-D-ribose 5-phosphate  (cytosol)
   Genes: AAF95491_1

68. Deoxyribose-phosphate aldolase, EC 4.1.2.4
   2-Deoxy-D-ribose 5-phosphate -> Acetaldehyde + Glyceraldehyde 3-phosphate  (cytosol)
   Genes: AAF95493_1

69. Aldehyde dehydrogenase (acetaldehyde, NAD), EC 1.2.1.5
   Acetaldehyde + H2O + NAD+ -> Acetate + 2 H+ + NADH  (cytosol)
   Genes: AAF94967_1

70. Aldehyde dehydrogenase (acetaldehyde, NADP), EC 1.2.1.5
   Acetaldehyde + H2O + NADP+ -> Acetate + 2 H+ + NADPH  (cytosol)
   Genes: AAF94967_1

71. Ribokinase, EC 2.7.1.15
   ATP + D-Ribose -> ADP + H+ + Alpha-D-Ribose 5-phosphate  (cytosol)
   Genes: AAF96045_1

72. Sucrose hydrolyzing enzyme, EC 3.2.1.48
   H2O + Sucrose -> D-Fructose + D-Glucose  (cytosol)
   Genes: AAF96556_1

73. Trehalose-6-phosphate hydrolase, EC 3.2.1.93
   H2O + Alpha,alpha'-Trehalose 6-phosphate -> D-Glucose 6-phosphate + D-Glucose  (cytosol)
   Genes: AAF94073_1

74. UDP-N-acetyl-D-galactosamine pyrophosphohydrolase (periplasm), EC 3.6.1.45
   H2O + UDP-N-acetyl-D-galactosamine -> N-Acetyl-D-galactosamine 1-phosphate + 2 H+ + UMP  (periplasm)
   Genes: AAF95319_1

75. UDP-N-acetyl-D-glucosamine pyrophosphohydrolase (periplasm), EC 3.6.1.45
   H2O + UDP-N-acetyl-D-glucosamine -> N-Acetyl-D-glucosamine 1-phosphate + 2 H+ + UMP  (periplasm)
   Genes: AAF95319_1

76. UDPgalactose pyrophosphohydrolase, EC 3.6.1.45
   H2O + UDPgalactose -> Alpha-D-Galactose 1-phosphate + 2 H+ + UMP  (periplasm)
   Genes: AAF95319_1

77. UDPglucose pyrophosphohydrolase, EC 3.6.1.9
   H2O + UDPglucose -> D-Glucose 1-phosphate + 2 H+ + UMP  (periplasm)
   Genes: AAF95319_1

78. UDP-D-glucuronate pyrophosphohydrolase (periplasm)
   H2O + UDP-D-glucuronate -> D-Glucuronate 1-phosphate + 2 H+ + UMP  (periplasm)
   Genes: AAF95319_1